One subsystem of AGORA2 Campylobacter jejuni subsp jejuni D2600, a genome-scale metabolic model of Campylobacter jejuni subsp jejuni D2600, version 2.01: 28 reactions and 30 genes.

reaction | equation | compartment | EC | gene rule | PMID
1-Pyrroline-4-hydroxy-2-carboxylate aminohydrolase (decyclizing) | 1-Pyrroline-4-hydroxy-2-carboxylate + H2O + H+ ⇌ 2,5-Dioxopentanoate + Ammonium | cytosol | 3.5.4.22 | KY3_RS04565 | -
5-deoxyadenosine nuclosidase | 5-Deoxyadenosine + H2O → 5-deoxyribose + Adenine | cytosol | - | - | -
acetylglutamate kinase | N-acetyl-L-glutamate(2-) + ATP → N-acetyl-L-gamma-glutamyl phosphate(3-) + ADP | cytosol | 2.7.2.8 | 1093789.3.498_2.peg | -
N-acetylornithine carbamoyltransferase | N(2)-acetyl-L-ornithine + Carbamoyl phosphate → N-Acetyl-L-citrulline + phosphate | cytosol | 2.1.3.9 | WP_002858130.1 or KY3_RS04675 | -
acetylornithine transaminase | N(2)-acetyl-L-ornithine + 2-Oxoglutarate ⇌ 2-acetamido-5-oxopentanoate + L-glutamate | cytosol | 2.6.1.11 | 1093789.3.499_7.peg | -
glutamate 5-kinase | ATP + L-glutamate → ADP + L-Glutamate 5-phosphate | cytosol | 2.7.2.11 | 1093789.3.1012.peg | -
Glutamate-5-semialdehyde dehydrogenase, reversible | L-Glutamate 5-phosphate + H+ + NADPH ⇌ L-Glutamate 5-semialdehyde + NADP+ + phosphate | cytosol | 1.2.1.41 | 1093789.3.120.peg | -
Adenosylmethionine Decarboxylase | S-Adenosyl-L-methionine + H+ → S-Adenosylmethioninamine + CO2 | cytosol | 4.1.1.50 | - | -
allophanate hydrolase | Allophanate + H2O + 3 H+ → 2 CO2 + 2 Ammonium | cytosol | 3.5.1.54 | (WP_002867874.1 or WP_002868370.1) or (KY3_RS03730 and KY3_RS03725) | -
amidase | 4-Guanidinobutanamide + H2O → 4-Guanidinobutanoate + Ammonium | cytosol | 3.5.1.4 | KY3_RS04105 | -
L-Arginine:glycine amidinotransferase | 4-Aminobutanoate + L-arginine ⇌ 4-Guanidinobutanoate + Ornithine | cytosol | - | WP_002851728.1 or KY3_RS06200 | -
amidase | H2O + 2-Phenylacetamide → Ammonium + phenylacetate | cytosol | 3.5.1.4 | KY3_RS04105 | -
amidase | Acetamide + H2O → Acetate + Ammonium | cytosol | 3.5.1.4 | KY3_RS04105 | -
amidase | Acrylamide + H2O → acrylate + Ammonium | cytosol | 3.5.1.4 | KY3_RS04105 | -
arginine decarboxylase | L-arginine + H+ → agmatinium(2+) + CO2 | cytosol | 4.1.1.19 | KY3_RS02130 or WP_032584612.1 | -
Agmantine deiminase | agmatinium(2+) + H2O → N-Carbamoylputrescine + Ammonium | cytosol | 3.5.3.12 | KY3_RS04095 | -
Creatinine iminohydrolase | creatinine + H2O + H+ ⇌ N-Methylhydantoin + Ammonium | cytosol | - | KY3_RS07440 or KY3_RS02760 or WP_002868446.1 | -
L-Erythro-4-Hydroxyglutamate:2-Oxoglutarate Aminotransferase | 2-Oxoglutarate + erythro-4-hydroxy-L-glutamate(1-) → 4-hydroxy-2-oxoglutarate(2-) + L-glutamate | cytosol | 2.6.1.1 | KY3_RS02865 or WP_002868513.1 or KY3_RS02120 | -
gamma-glutamyl-gamma aminobutyric acid dehydrogenase | gamma-glutamyl-gamma-butyraldehyde + H2O + NADP+ ⇌ gamma-glutamyl-gamma aminobutyric acid + 2 H+ + NADPH | cytosol | 1.2.1.- | WP_002868665.1 or KY3_RS00595 | -
Gamma-glutamyl-gamma aminobutyric acid dehydrogenase, NAD | gamma-glutamyl-gamma-butyraldehyde + H2O + NAD+ ⇌ gamma-glutamyl-gamma aminobutyric acid + 2 H+ + NADH | cytosol | 1.2.1.- | WP_002868665.1 or KY3_RS00595 | -
Glutathionylspermidine synthetase | ATP + Reduced glutathione + Spermidine → ADP + Glutathionylspermidine + H+ + phosphate | cytosol | 6.3.1.8 | WP_002868684.1 | -
methylthioadenosine nucleosidase | 5-Methylthioadenosine + H2O → 5-Methylthio-D-ribose + Adenine | cytosol | 3.2.2.16 | - | -
L-ProlineNADP+ 5-oxidoreductase | NADP+ + L-proline ⇌ 1-Pyrroline-5-carboxylate + 2 H+ + NADPH | cytosol | 1.5.1.2 | KY3_RS00850 or WP_002868635.1 | -
L-ProlineNAD+ 5-Oxidoreductase | NAD+ + L-proline → 1-Pyrroline-5-carboxylate + 2 H+ + NADH | cytosol | 1.5.1.2, 1.5.99.8 | KY3_RS00850 or WP_002868635.1 | -
Proline Dehydrogenase | FAD + L-proline → 1-Pyrroline-5-carboxylate + FADH2 + H+ | cytosol | 1.5.-.-, 1.5.99.8 | KY3_RS05520 | -
Proline dehydrogenase (trans-4-Hydroxy-L-proline) | trans-4-hydroxy-L-proline + FAD ⇌ L-1-Pyrroline-3-hydroxy-5-carboxylate + FADH2 + H+ | cytosol | 1.5.99.8 | KY3_RS05520 | -
Spermidine:putrescine 4-aminobutyltransferase | Putrescine + Spermidine ⇌ trimethylenediaminium + Homospermidine | cytosol | - | WP_002868260.1 | -
urease | H2O + 2 H+ + Urea → CO2 + 2 Ammonium | cytosol | 3.5.1.5 | KY3_RS04105 | -

Subsystem: Arginine and proline metabolism